Pentose and glucuronate interconversions in Pseudomonas paraeruginosa PA7
Subsystem of Pseudomonas_aeruginosa_PA7_SEED_model (liaochen1988/Source_code_for_Pseudomonas_Metabolomics_Paper), a genome-scale metabolic model of Pseudomonas paraeruginosa PA7. It holds 7 reactions and 12 genes.
The model file names no subsystems; reactions are grouped by the subsystem or pathway that their identifiers have in BiGG, VMH, KEGG or MetaCyc, so a group may be only a fragment of its pathway.

- L-Arabinose <=> L-Ribulose in the cytosol_0. L Arabinose aldose ketose isomerase (EC 5.3.1.4), encoded by fig|287.6657.peg.6134 or fig|287.6657.peg.2962 or fig|287.6657.peg.2701 or fig|287.6657.peg.1567.
- Xylose <=> D-Lyxulose in the cytosol_0. D xylose aldose ketose isomerase (EC 5.3.1.5), encoded by fig|287.6657.peg.5369.
- ATP + D-Lyxulose <=> ADP + H+ + D-Xylulose5-phosphate in the cytosol_0. ATP:D-xylulose 5-phosphotransferase (EC 2.7.1.17), encoded by fig|287.6657.peg.2872.
- UTP + Glucose-1-phosphate <=> PPi + UDP-glucose in the cytosol_0. UTP:alpha-D-glucose-1-phosphate uridylyltransferase (EC 2.7.7.9), encoded by fig|287.6657.peg.3216.
- H2O + 2 NAD + UDP-glucose <=> 2 NADH + 3 H+ + UDPglucuronate in the cytosol_0. UDP glucose NAD 6 oxidoreductase (EC 1.1.1.22), encoded by fig|287.6657.peg.3217 or fig|287.6657.peg.1559.
- L-ribulose-5-phosphate <=> L-Xylulose 5-phosphate in the cytosol_0. L-ribulose-5-phosphate 3-epimerase (EC 5.-.-.-, 5.1.3.1, 5.1.3.22), encoded by fig|287.6657.peg.1909 or fig|287.6657.peg.6102.
- L-Xylulose 1-phosphate <=> Glycerone-phosphate + Glycolaldehyde in the cytosol_0. L xylulose 1 phosphate glycolaldehyde lyase glycerone phosphate forming (EC 4.1.2.19), encoded by fig|287.6657.peg.1502.

Genes: fig|287.6657.peg.3217, fig|287.6657.peg.1559, fig|287.6657.peg.2872, fig|287.6657.peg.6134, fig|287.6657.peg.2962, fig|287.6657.peg.2701, fig|287.6657.peg.1567, fig|287.6657.peg.5369, fig|287.6657.peg.3216, fig|287.6657.peg.1909, fig|287.6657.peg.6102, fig|287.6657.peg.1502